# Cardiolipin Biosynthesis CL(a-13:0/i-19:0/a-21:0/i-24:0)[rac] (SMP0523952)

Organism: Mus musculus
Category: Metabolite Pathway / Metabolic

## Description
Cardiolipin (CL) is an important component of the inner mitochondrial membrane where it constitutes about 20% of the total lipid composition. It is essential for the optimal function of numerous enzymes that are involved in mitochondrial energy metabolism (Wikipedia). Cardiolipin biosynthesis occurs mainly in the mitochondria, but there also exists an alternative synthesis route for CDP-diacylglycerol that takes place in the endoplasmic reticulum. This second route may supplement this pathway. All membrane-localized enzymes are coloured dark green in the image. First, dihydroxyacetone phosphate (or glycerone phosphate) from glycolysis is used by the cytosolic enzyme glycerol-3-phosphate dehydrogenase [NAD(+)] to synthesize sn-glycerol 3-phosphate. Second, the mitochondrial outer membrane enzyme glycerol-3-phosphate acyltransferase esterifies an acyl-group to the sn-1 position of sn-glycerol 3-phosphate to form 1-acyl-sn-glycerol 3-phosphate (lysophosphatidic acid or LPA). Third, the enzyme 1-acyl-sn-glycerol-3-phosphate acyltransferase converts LPA into phosphatidic acid (PA or 1,2-diacyl-sn-glycerol 3-phosphate) by esterifying an acyl-group to the sn-2 position of the glycerol backbone. PA is then transferred to the inner mitochondrial membrane to continue cardiolipin synthesis. Fourth, magnesium-dependent phosphatidate cytidylyltransferase catalyzes the conversion of PA into CDP-diacylglycerol. Fifth, CDP-diacylglycerol--glycerol-3-phosphate 3-phosphatidyltransferase synthesizes phosphatidylglycerophosphate (PGP). Sixth, phosphatidylglycerophosphatase and protein-tyrosine phosphatase dephosphorylates PGP to form phosphatidylglycerol (PG). Last, cardiolipin synthase catalyzes the synthesis of cardiolipin by transferring a phosphatidyl group from a second CDP-diacylglycerol to PG. It requires a divalent metal cation cofactor.

## References
PMID 3027100, PMID 3755721, PMID 3015943, PMID 1721057, PMID 16682971, PMID 16141072